ubiquinol-8 biosynthesis (eukaryotic) in Hyphomicrobium nitrativorans
Subsystem of Hyphomicrobium-nitrativorans (paromita98/RECONSTRUCTION-OF-GENOME-SCALE-METABOLIC-MODEL), a genome-scale metabolic model of Hyphomicrobium nitrativorans. It holds 14 reactions and 3 genes.

1. chorismate pyruvate-lyase (4-hydroxybenzoate-forming), EC 4.1.3.40
   Chorismate -> Pyruvate + 4-Hydroxybenzoate  (cytosol)

2. rxn03894, EC 2.5.1.39
   4-Hydroxybenzoate + all-trans-Hexaprenyl diphosphate -> H+ + PPi + 3-Hexaprenyl-4-hydroxybenzoate  (cytosol)

3. solanesyl-diphosphate:4-hydroxybenzoate nonaprenyltransferase, EC 2.5.1.39
   4-Hydroxybenzoate + Solanesyl diphosphate -> H+ + PPi + Nonaprenyl-4-hydroxybenzoate  (cytosol)

4. S-adenosyl-L-methionine:3-hexaprenyl-4,5-dihydroxylate O-methyltransferase, EC 2.1.1.114
   S-Adenosyl-L-methionine + 3-Hexaprenyl-4,5-dihydroxybenzoate <-> H+ + S-Adenosyl-homocysteine + 3-Hexaprenyl-4-hydroxy-5-methoxybenzoate  (cytosol)
   Genes: NC_022997_1_684369_683614

5. S-adenosyl-L-methionine:2-nonaprenyl-3-methyl-5-hydroxy-6-methoxy-1,4-benzoquinone 3-O-methyltransferase, EC 2.1.1.64
   S-Adenosyl-L-methionine + 3-Demethylubiquinone-9 <-> S-Adenosyl-homocysteine + Ubiquinone-9  (cytosol)
   Genes: NC_022997_1_684333_683617

6. 5-demethylubiquinone-8 methyltransferase, EC 2.1.1.64
   S-Adenosyl-L-methionine + 2-Octaprenyl-3-methyl-5-hydroxy-6-methoxy-1,4-benzoquinol <-> H+ + S-Adenosyl-homocysteine + Ubiquinol-8  (cytosol)
   Genes: NC_022997_1_684333_683617

7. 3-demethylubiquinone-9 3-o-methyltransferase, EC 2.1.1.64
   S-Adenosyl-L-methionine + 2-Octaprenyl-3-methyl-5-hydroxy-6-methoxy-1,4-benzoquinone <-> H+ + S-Adenosyl-homocysteine + Ubiquinone-8  (cytosol)
   Genes: NC_022997_1_684333_683617

8. S-adenosyl-L-methionine:2-hexaprenyl-3-methyl-5-hydroxy-6-methoxy-1,4-benzoquinone 3-O-methyltransferase, EC 2.1.1.114
   S-Adenosyl-L-methionine + 2-Hexaprenyl-3-methyl-5-hydroxy-6-methoxy-1,4-benzoquinone <-> S-Adenosyl-homocysteine + Ubiquinone-6  (cytosol)
   Genes: NC_022997_1_684369_683614

9. S-adenosyl-L-methionine:3-Polyprenyl-4,5-dihydroxylate5-O-methyltransferase, EC 2.1.1.114
   S-Adenosyl-L-methionine + 3-Polyprenyl-4,5-dihydroxybenzoate <-> H+ + S-Adenosyl-homocysteine + 3-Polyprenyl-4-hydroxy-5-methoxybenzoate  (cytosol)
   Genes: NC_022997_1_684369_683614

10. R08781, EC 2.1.1.64
   S-Adenosyl-L-methionine + 2-Polyprenyl-3-methyl-5-hydroxy-6-methoxy-1,4-benzoquinone <-> H+ + S-Adenosyl-homocysteine + Q  (cytosol)
   Genes: NC_022997_1_684333_683617

11. rxn03391, EC 2.1.1.201
   S-Adenosyl-L-methionine + 2-Hexaprenyl-6-methoxy-1,4-benzoquinone -> H+ + S-Adenosyl-homocysteine + 2-Hexaprenyl-3-methyl-6-methoxy-1,4-benzoquinone  (cytosol)
   Genes: NC_022997_1_1574483_1573734

12. rxn03397_c0, EC 2.1.1.201
   S-Adenosyl-L-methionine + 2-Octaprenyl-6-methoxy-1,4-benzoquinone -> H+ + S-Adenosyl-homocysteine + 2-Octaprenyl-3-methyl-6-methoxy-1,4-benzoquinone  (cytosol)
   Genes: NC_022997_1_1574483_1573734

13. 2-Octaprenyl-6-methoxy-benzoquinol methylase, EC 2.1.1.201
   S-Adenosyl-L-methionine + 2-Octaprenyl-6-methoxy-1,4-benzoquinol -> H+ + S-Adenosyl-homocysteine + 2-Octaprenyl3-methyl-6-methoxy- 1,4-benzoquinol  (cytosol)
   Genes: NC_022997_1_1574483_1573734

14. R08774, EC 2.1.1.201
   S-Adenosyl-L-methionine + 2-Polyprenyl-6-methoxy-1,4-benzoquinone -> H+ + S-Adenosyl-homocysteine + 2-Polyprenyl-3-methyl-6-methoxy-1,4-benzoquinone  (cytosol)
   Genes: NC_022997_1_1574483_1573734